reductive TCA cycle I in Acidaminococcus fermentans DSM 20731
Subsystem of Generated by homology with MetaCyc database (JunGeng/Microbiota-D3), a genome-scale metabolic model of Acidaminococcus fermentans DSM 20731. It holds 7 reactions and 7 genes.

- (S)-malate <-> fumarate + H2O in the system. fumarase;fumarate hydratase;fumarase C;fumarase A;fumarase B (EC 4.2.1.2), encoded by fumC [WP_012939376.1].
- citrate <-> cis-aconitate + H2O in the system. citrate hydro-lyase;citrate dehydratase;citrate hydro-lyase (cis-aconitate-forming);aconitase;aconitate hydratase;Cytoplasmic aconitate hydratase, encoded by ACFER_RS10090 [WP_012939302.1].
- cis-aconitate + H2O <-> D-threo-isocitrate in the system. D-threo-isocitrate hydro-lyase (cis-aconitate-forming);aconitate hydratase;aconitase, encoded by ACFER_RS10090 [WP_012939302.1].
- NADP+ + D-threo-isocitrate <-> 2-oxoglutarate + CO2 + NADPH in the system. isocitrate dehydrogenase;NADP-dependent isocitrate dehydrogenase;NADP+-dependent isocitrate dehydrogenase (EC 1.1.1.42), encoded by ACFER_RS03170 [WP_012937991.1].
- 2-oxoglutarate + CoA + 2 Oxidized-ferredoxins <-> CO2 + H+ + 2 Reduced-ferredoxins + succinyl-CoA in the system. 2-oxoglutarate synthase;2-oxoglutarate:acceptor oxidoreductase;2-oxoglutarate:ferredoxin oxidoreductase (EC 1.2.7.3), encoded by ACFER_RS00420 [WP_012937475.1] or ACFER_RS00425 [WP_012937476.1].
- CoA + 2 Oxidized-ferredoxins + pyruvate <-> acetyl-CoA + CO2 + H+ + 2 Reduced-ferredoxins in the system. pyruvate synthase;pyruvate:ferredoxin oxidoreductase;pyruvate ferredoxin oxidoreductase;pyruvate-ferredoxin oxidoreductase (EC 1.2.7.1), encoded by nifJ [WP_012937882.1].
- ATP + pyruvate + H2O <-> AMP + phosphoenolpyruvate + 2 H+ + phosphate in the system. phosphoenolpyruvate synthetase;pyruvate, water dikinase (EC 2.7.9.2), encoded by ppsA [WP_012939123.1].

Genes: fumC, ACFER_RS10090, ACFER_RS00420, ACFER_RS00425, nifJ, ACFER_RS03170, ppsA